2702.332 (emmamglass/bacterialvaginosis_interactions): Reactions with no subsystem
Organism: Gardnerella vaginalis
86 reactions and 37 genes.
The model names genes by KEGG entries, such as gva:HMPREF0424_1119. These are probably homologs, not this organism's own genes.

- dTDPglucose <=> dTDP-galactose in the cytosol. dTDPglucose 4-epimerase (EC 5.1.3.2), encoded by gva:HMPREF0424_1119.
- Adenylylselenate + ATP <=> 3'-Phosphoadenylylselenate + ADP + H+ in the cytosol. ATP:adenylylsulfate 3'-phosphotransferase (EC 2.7.1.25), encoded by abq:ABAZ39_06030 or azt:TSH58p_03810 or pmob:HG718_01310 or gak:X907_0578 or rpe:RPE_1761.
- 2 GTP <=> cdiGMP + 2 PPi + 2 H+ in the cytosol. Pled (EC 2.7.7.65), encoded by pcay:FRD00_28285 or cpaf:C6V80_04745 or bmx:BMS_2753 or mbu:Mbur_1899 or gba:J421_2715.
- 2-Oxobutyrate + 2-Hydroxyethyl-ThPP <=> 2-Aceto-2-hydroxybutanoate + TPP in the cytosol. (S)-2-Aceto-2-hydroxybutanoate pyruvate-lyase (carboxylating) (EC 2.2.1.6), encoded by gva:HMPREF0424_1043.
- 2-Hydroxyethyl-ThPP + Pyruvate <=> TPP + (2S)-2-hydroxy-2-methyl-3-oxobutanoate in the cytosol. (S)-2-Acetolactate pyruvate-lyase (carboxylating) (EC 2.2.1.6), encoded by gva:HMPREF0424_1043.
- Pyruvate + 2-Hydroxyethyl-ThPP <=> TPP + ALCTT in the cytosol. 2-Acetolactate pyruvate-lyase (carboxylating) (EC 2.2.1.6), encoded by gva:HMPREF0424_1043.
- H2S2O3 + O-Acetyl-L-serine + trdrd <=> Acetate + Sulfite + L-Cysteine + H+ + trdox in the cytosol. O3-Acetyl-L-serine acetate-lyase (adding hydrogen sulfide) (EC 2.5.1.47, 2.5.1.49), encoded by pfla:Pflav_073950 or gva:HMPREF0424_0640 or gvg:HMPREF0421_21031.
- Citrate <=> Acetate + Oxaloacetate in the cytosol. Citrate Oxaloacetate-Lyase (Forming Acetate From The Pro-S Carboxymethyl Group Of Citrate) (EC 4.1.3.6), no gene assigned.
- 3 H2O + NADP + H2S <=> NADPH + 5 H+ + Sulfite in the cytosol. Hydrogen Sulfide Nadp Oxidoreductase, no gene assigned.
- 0.5 L-Alanine + 0.25 L-Arginine + 0.5 L-Asparagine + 0.5 L-Aspartate + 0.05 L-Cysteine + 0.25 L-Glutamine + 0.5 L-Glutamate + 0.5 Glycine + 0.05 L-Histidine + 0.5 L-Isoleucine + 0.5 L-Leucine + 0.5 L-Lysine + 0.25 L-Methionine + 0.5 L-Phenylalanine + 0.25 L-Proline + 0.5 L-Serine + 0.5 L-Threonine + 0.05 L-Tryptophan + 0.25 L-Tyrosine + 0.5 L-Valine + H2O + 20 ATP => Protein biosynthesis + 20 ADP + 20 Phosphate in the cytosol. Protein biosynthesis, no gene assigned.
- 0.4 Protein biosynthesis + 0.15 RNA transcription + 0.05 DNA replication + 0.05 Lipid + 0.2 Cell Wall polymer + 0.2 Cofactor Pool + 20 H2O + 20 ATP => Biomass + 20 ADP + 20 Phosphate in the cytosol. Biomass Reaction, no gene assigned.
- Cyanoglycoside + H2O <=> Cyanohydrin + D-Glucose in the cytosol. Cyanoglycoside glucohydrolase (EC 3.2.1.21), encoded by now:GBF35_11770 or noa:BKM31_32915.
- Base Q + tRNA guanine <=> tRNA queuine + Guanine in the cytosol. tRNA-guanine:queuine tRNA-ribosyltransferase (EC 2.4.2.29), encoded by gva:HMPREF0424_1343.
- Selenomethionine + H2O + ATP <=> Se-Adenosylselenomethionine + Phosphate + PPi + H+ in the cytosol. Atp:L-Selenomethione S-Adenosyltransferase (EC 2.5.1.6), encoded by gva:HMPREF0424_0913.
- N-Acetylmuramoyl-Ala + H2O <=> N-Acetyl-D-muramoate + L-Alanine in the cytosol. N-Acetylmuramoyl-Ala amidohydrolase (EC 3.5.1.28), encoded by cth:Cthe_0605 or aur:HMPREF9243_1865 or lagl:BEN83_03485.
- L-ala-L-his + H2O <=> L-Histidine + L-Alanine in the cytosol. aminopeptidase (ala-his), no gene assigned.
- L-ala-L-leu + H2O <=> L-Alanine + L-Leucine in the cytosol. aminopeptidase (ala-leu), no gene assigned.
- L-ala-L-gln + H2O <=> L-Alanine + L-Glutamine in the cytosol. aminopeptidase (ala-gln), no gene assigned.
- L-met-L-ala + H2O <=> L-Alanine + L-Methionine in the cytosol. aminopeptidase (met-ala), no gene assigned.
- L-Glutamine + Chorismate => Pyruvate + L-Glutamate + H+ + ABEE in the cytosol. para-aminobenzoate synthetase component II, no gene assigned.
- H2O + 1.5 O2 + Phosphate + Pyruvate + H+ <=> CO2 + 2 H2O2 + Acetylphosphate in the cytosol. Pyruvate Oxidase (2), no gene assigned.
- 0.005 Mn2+ + 0.005 Ca2+ + 0.005 Fe2+ + 0.005 BIOT + 0.005 PAN + 0.005 Pyridoxol + 0.005 Folate + 0.005 Nicotinamide + 0.005 ABEE + 0.005 Riboflavin + 0.005 Thiamin + 0.005 Co2+ + 0.005 Mg + 0.005 Na+ + 0.005 K+ + 0.005 Cl- + 0.005 Acetyl-CoA + 0.0005 CoA + 0.0005 FAD + 0.005 NAD + 0.005 NADH + 0.005 NADP + 0.005 NADPH + 0.005 ATP + 0.005 ADP + 0.5 Phosphate + 0.005 PPi + 0.005 GTP + 0.005 GDP => Cofactor Pool in the cytosol. Cofactor Pool, no gene assigned.
- N-Acetyl-beta-D-glucosamine + ATP <=> 2-acetamido-2-deoxy-1-O-phosphonato-alpha-D-glucopyranose + ADP + H+ in the cytosol. ATP:N-acetyl-D-glucosamine 1-phosphotransferase (EC 2.7.1.162), encoded by mro:MROS_1678.
- Holo-[carboxylase] + ATP + H2CO3 <=> Carboxybiotin-carboxyl-carrier protein + ADP + Phosphate + H+ in the cytosol. biotin carboxylase (EC 6.3.4.14), encoded by gva:HMPREF0424_1199.
- Monocarboxylic acid amide + H2O <=> Carboxylic acid + NH3 in the cytosol. Monocarboxylic acid amide amidohydrolase (EC 3.5.1.4), encoded by lagg:B0E33_10030 or vei:Veis_0353.
- NADP + 6-O-phosphonato-alpha-D-glucopyranose <=> NADPH + H+ + 6-phospho-D-glucono-1-5-lactone in the cytosol. Glucose 6-Phosphate Dehydrogenase (G6P-A) (EC 1.1.1.49), encoded by gva:HMPREF0424_0185.
- UDP-L-arabinofuranose <=> UDP-L-arabinose in the cytosol. Os03g0599800 protein (EC 5.4.99.30), encoded by gva:HMPREF0424_1179 or lacy:A4V08_23345.
- 14 Farnesylfarnesylgeraniol + 37 1-4-Dihydroxy-2-naphthoate <=> 47 2dmmq7 + 27 CO2 + 14 PPi + 135 H+ in the cytosol. R05617_c, encoded by gva:HMPREF0424_0615.
- Starch <=> Dextrin in the cytosol. Alpha-Amylase, Amy3, Putative / 1,4-Alpha-D-Glucan Glucanohydrolase, Putative (EC 3.2.1.1), encoded by gva:HMPREF0424_1294 or gva:HMPREF0424_0609.
- tRNA with a 3' cytidine + CTP <=> tRNA with a 3' CC + PPi + H+ in the cytosol. CTP:tRNA cytidylyltransferase (EC 2.7.7.72), encoded by chu:CHU_2535.
- tRNA with a 3' CC + ATP <=> tRNA with a 3' CCA end + PPi + H+ in the cytosol. ATP:tRNA adenylyltransferase (EC 2.7.7.72), encoded by chu:CHU_2535.
- ATP + D-Fructose <=> ADP + H+ + D-fructose-6-phosphate in the cytosol. Fructokinase (EC 2.7.1.1, 2.7.1.4), encoded by gva:HMPREF0424_0462.
- CDP-1,2-dihexadecanoylglycerol + Glycerol-3-phosphate <=> CMP + Phosphatidylglycerophosphate dihexadecanoyl in the cytosol. Phosphatidylglycerol synthase (n-C16:0) (EC 2.7.8.5), no gene assigned.
- 0.005 Phosphatidylglycerophosphate ditetradecanoyl + 0.005 Phosphatidylglycerophosphate dihexadecanoyl + 0.005 Phosphatidylglycerol dioctadecanoyl + 0.005 Diglucosyl-1,2 dipalmitoylglycerol + 0.005 Diglucosyl-1,2 dimyristoylglycerol + 0.005 Monoglucosyl-1,2 dipalmitoylglycerol + 0.005 Monoglucosyl-1,2 dimyristoylglycerol => Lipid in the cytosol. Lipid composition, no gene assigned.
- H2O [extracellular] + 2 K+ [extracellular] + 3 Na+ [extracellular] + ATP [cytosol] <=> 2 K+ [cytosol] + 3 Na+ [cytosol] + ADP [cytosol] + Phosphate [cytosol] + H+ [cytosol]. Sodium Pump (EC 3.6.3.9, 7.2.2.l), no gene assigned.
- Undecaprenyl-diphospho-N-acetylmuramoyl-(N-acetylglucosamine)-L-alanyl-gamma-D-glutamyl-L-lysyl-D-alanyl-D-alanine + Undecaprenyl-diphospho-N-acetylmuramoyl--N-acetylglucosamine-L-ala-D-glu-meso-2-6-diaminopimeloyl-D-ala-D-ala + 4 ATP + H2O => generic peptidoglycan (mass) + Bactoprenyl diphosphate + 0.5 D-Alanine + 4 ADP + 4 Phosphate in the cytosol. Peptidoglycan synthesis, no gene assigned.
- UDP-N-acetylmuramoyl-L-alanyl-D-gamma-glutamyl-meso-2,6-diaminopimelate-D-alanine + H2O <=> D-Alanine + UDP-N-acetylmuramoyl-L-alanyl-D-gamma-glutamyl-meso-2-6-diaminopimelate in the cytosol. UDP-N-acetylmuramoyl-L-alanyl-D-gamma-glutamyl-meso-2,6-diaminopimelate-D-alanine L,D-carboxypeptidase, no gene assigned.
- (E,E,E,E,E,E,E,Z,Z) Decaprenyl diphosphate + Isopentenyldiphosphate <=> PPi + H+ + Bactoprenyl diphosphate in the cytosol. undecaprenyl-diphosphate synthase, no gene assigned.
- 0.05 Teichoic acid + 1.5 generic peptidoglycan (mass) => Cell Wall polymer in the cytosol. Gram positive cell wall biosynthesis, no gene assigned.
- H+ + Glycerol-3-phosphate + Palmitoyl-CoA <=> 1-hexadecanoyl-sn-glycerol 3-phosphate + CoA in the cytosol. Glycerol-3-Phosphate: Acyl-Coa Acyltransferase (16:0) (EC 2.3.1.15), no gene assigned.
- Palmitoyl-CoA + 1-hexadecanoyl-sn-glycerol 3-phosphate <=> 1,2-dihexadecanoyl-sn-glycerol 3-phosphate + CoA in the cytosol. palmitoyl-1-acylglycerol-3-phosphate O-acyltransferase (EC 2.3.1.51), no gene assigned.
- CDP-1,2-dihexadecanoylglycerol + H2O <=> CMP + H+ + 1,2-dihexadecanoyl-sn-glycerol 3-phosphate in the cytosol. CDP-Diacylglycerol pyrophostatase (n-C16:0) (EC 3.6.1.26), no gene assigned.
- ATP + 1,2-Diacyl-sn-glycerol dihexadecanoyl <=> ADP + 1,2-dihexadecanoyl-sn-glycerol 3-phosphate in the cytosol. diacylglycerol kinase (n-C16:0) (EC 2.7.1.107), no gene assigned.
- 1,2-Diacyl-sn-glycerol dihexadecanoyl + UDP-glucose <=> UDP + Monoglucosyl-1,2 dipalmitoylglycerol in the cytosol. palmitoyl-UDP-glucosyltransferase (monoglucosyl), no gene assigned.
- UDP-glucose + Monoglucosyl-1,2 dipalmitoylglycerol <=> UDP + Diglucosyl-1,2 dipalmitoylglycerol in the cytosol. palmitoyl-UDP-glucosyltransferase (diglucosyl), no gene assigned.
- CTP + Sedoheptulose7-phosphate <=> H+ + CDP + Sedoheptulose 1,7-bisphosphate in the cytosol. CTP:Sedoheptulose 7-phosphate 1-phosphotransferase (EC 2.7.1.11), no gene assigned.
- UTP + Sedoheptulose7-phosphate <=> UDP + H+ + Sedoheptulose 1,7-bisphosphate in the cytosol. UTP:Sedoheptulose 7-phosphate 1-phosphotransferase (EC 2.7.1.11), no gene assigned.
- ATP + CoA + tetracosanoate => Lignoceroyl-CoA + PPi + AMP + H+ in the cytosol. fatty-acid--CoA ligase (n-C24:0), peroxisomal, no gene assigned.
- 3 H2O + 3 NAD + 3 O2 + 3 CoA + Lignoceroyl-CoA <=> strcoa + 3 NADH + 3 Acetyl-CoA + 3 H2O2 + 3 H+ in the cytosol. fatty acid oxidation (tetradecansoyl-CoA), peroxisomal, no gene assigned.
- Acetyl-CoA + Glycine + H2 => CoA + L-Threonine in the cytosol. Threonine dehydrogenase, no gene assigned.
- 6 H2O + 6 NAD + 5 O2 + 6 CoA + Tetradecenoyl-CoA <=> 6 NADH + 7 Acetyl-CoA + 5 H2O2 + 7 H+ in the cytosol. Fatty acid oxidation (double bond on odd num. carbon), peroxisomal, no gene assigned.
- 1-octadecanoyl-sn-glycerol 3-phosphate + H+ + strcoa <=> 1,2-dioctadecanoyl-sn-glycerol 3-phosphate + CoA in the cytosol. stearoyl-1-acylglycerol-3-phosphate O-acyltransferase (EC 2.3.1.51), no gene assigned.
- cardiolipin tetraoctadecanoyl + H2O <=> 1,2-dioctadecanoyl-sn-glycerol 3-phosphate + Phosphatidylglycerol dioctadecanoyl in the cytosol. cardiolipin hydrolase (periplasm, n-C18:0), no gene assigned.
- 2 Phosphatidylglycerol dioctadecanoyl <=> cardiolipin tetraoctadecanoyl + Glycerol in the cytosol. cardiolipin synthase (periplasmic, n-C18:0), no gene assigned.
- 3 O2 + 6 H+ + ProtoporphyrinogenIX <=> 6 H2O + Protoporphyrin in the cytosol. Protoporphyrinogen oxidase (EC 1.3.3.4), no gene assigned.
- ProtoporphyrinogenIX <=> 6 H+ + Protoporphyrin in the cytosol. protoporphyrinogen oxidase anaerobic, no gene assigned.
- N-Acetyl-beta-D-mannosaminyl-1,4-N-acetyl-D- glucosaminyldiphosphoundecaprenol + CDPglycerol => CMP + Teichoic acid in the cytosol. Teichoic acid biosynthesis, no gene assigned.
- TTP + dATP + 0.5 dCTP + 0.5 dGTP + 4 ATP + H2O => DNA replication + 4 ADP + 4 Phosphate + PPi in the cytosol. DNA replication, no gene assigned.
- 1,2-Diacyl-sn-glycerol ditetradecanoyl + UDP-glucose <=> UDP + Monoglucosyl-1,2 dimyristoylglycerol in the cytosol. myristoyl-UDP-glucosyltransferase (monoglucosyl), no gene assigned.
- UDP-glucose + Monoglucosyl-1,2 dimyristoylglycerol <=> UDP + Diglucosyl-1,2 dimyristoylglycerol in the cytosol. myristoyl-UDP-glucosyltransferase (diglucosyl), no gene assigned.
- Myristoyl-CoA + Glycerol-3-phosphate <=> 1-tetradecanoyl-sn-glycerol 3-phosphate + CoA in the cytosol. myristoyl-glycerol-3-phosphate O-acyltransferase (EC 2.3.1.15), no gene assigned.
- H+ + Myristoyl-CoA + 1-tetradecanoyl-sn-glycerol 3-phosphate <=> CoA + 1,2-ditetradecanoyl-sn-glycerol 3-phosphate in the cytosol. myristoyl-1-acylglycerol-3-phosphate O-acyltransferase (EC 2.3.1.51), no gene assigned.
- ATP + 1,2-Diacyl-sn-glycerol ditetradecanoyl <=> 1,2-ditetradecanoyl-sn-glycerol 3-phosphate + ADP in the cytosol. diacylglycerol kinase (n-C14:0) (EC 2.7.1.107), no gene assigned.
- CDP-1,2-ditetradecanoylglycerol + H2O <=> CMP + H+ + 1,2-ditetradecanoyl-sn-glycerol 3-phosphate in the cytosol. CDP-Diacylglycerol pyrophostatase (n-C14:0) (EC 3.6.1.26), no gene assigned.
- NADPH + O2 + 2 H+ + Myristoyl-CoA <=> Tetradecenoyl-CoA + 2 H2O + NADP in the cytosol. Myristicoyl-CoA desaturase (n-C14:0CoA -> n-C14:1CoA), no gene assigned.
- ADP + GTP + H+ <=> H2O + Phosphate + AppppA in the cytosol. 5',5'''-P-1,P-4-tetraphosphate phosphorylase, no gene assigned.
- H2O + ATP + 2 NAD + H2S + Dethiobiotin => 2 NADH + PPi + AMP + 3 H+ + BIOT in the cytosol. Biotin synthase, no gene assigned.
- ATP + UDP-MurNAc + L-alanine-D-glutamate-meso-2,6-diaminoheptanedioate-D-alanine <=> ADP + Phosphate + H+ + UDP-N-acetylmuramoyl-L-alanyl-D-gamma-glutamyl-meso-2,6-diaminopimelate-D-alanine in the cytosol. UDP-N-acetylmuramate:L-alanyl-gamma-D-glutamyl-meso-diaminopimelate-D-alanine ligase, no gene assigned.
- L-Prolinylglycine + H2O => Glycine + 2 H+ + L-Proline in the cytosol. aminopeptidase (pro-gly) (EC 3.4.11.2), no gene assigned.
- 7 Isopentenyldiphosphate + Farnesyldiphosphate <=> (E,E,E,E,E,E,E,Z,Z) Decaprenyl diphosphate + 7 PPi + 7 H+ in the cytosol. Decaprenyl diphosphate synthase, no gene assigned.
- CDP-1,2-ditetradecanoylglycerol + Glycerol-3-phosphate <=> CMP + Phosphatidylglycerophosphate ditetradecanoyl in the cytosol. Phosphatidylglycerol synthase (n-C14:0) (EC 2.7.8.5), no gene assigned.
- H2O + CoA => Adenosine 3-5-bisphosphate + 2 H+ + Phosphopantetheine in the cytosol. acyl carrier protein synthase, mitochondrial, no gene assigned.
- Adenosine 3-5-bisphosphate + H2O => AMP + Phosphate in the cytosol. 3'(2'),5'-BISPHOSPHATE-NUCLEOTIDASE-RXN (EC 3.1.3.7), encoded by kst:KSMBR1_2007 or dal:Dalk_2742 or gva:HMPREF0424_0442.
- 3 H2O + 3 NADPH + Selenide <=> 3 NADP + 10 H+ + Selenite in the cytosol. Hydrogen selenide:NADP+ oxidoreductase (EC 1.8.1.2), no gene assigned.
- 3 H2O + Selenide + 6 Oxidizedferredoxin <=> 7 H+ + Selenite + 6 Reducedferredoxin in the cytosol. Hydrogen-sulfide:ferredoxin oxidoreductase (EC 1.8.7.1), no gene assigned.
- Phosphate + Celloheptaose <=> Glucose-1-phosphate + Maltohexaose in the cytosol. rxn41610_c, no gene assigned.
- Maltohexaose + Phosphate <=> Maltopentaose + Glucose-1-phosphate in the cytosol. Maltodextrin phosphorylase (maltohexaose), no gene assigned.
- Phosphate + Maltopentaose <=> Glucose-1-phosphate + Maltotetraose in the cytosol. Maltodextrin phosphorylase (maltopentaose), no gene assigned.
- 0.5 CTP + 0.5 UTP + 2 ATP + 0.5 GTP + H2O => RNA transcription + 2 ADP + 2 Phosphate + PPi in the cytosol. RNA transcription, no gene assigned.
- 40 H2O + 40 ATP + N2 + 12 Reduced-ferredoxins <=> 40 ADP + 40 Phosphate + 2 NH3 + 26 H+ + 3 H2 + 12 Oxidized-ferredoxins in the cytosol. rxn41598_c (EC 1.18.6.2), no gene assigned.
- Isopentenyldiphosphate + Farnesylfarnesylgeraniol => Solanesyl diphosphate + PPi + H+ in the cytosol. (E)-Octaprenyl-Diphosphate:Isopentenyl-Diphosphate Octaprenyltranstransferase (EC 2.5.1.-, 2.5.1.84, 2.5.1.85), no gene assigned.
- Solanesyl diphosphate + Isopentenyldiphosphate => (2E,6E,10E,14E,18E,22E,26E,30E,34E)-3,7,11,15,19,23,27,31,35,39-decamethyltetraconta-2,6,10,14,18,22,26,30,34,38-decaen-1-yl diphosphate + PPi + H+ in the cytosol. OPPSYN-RXN (EC 2.5.1.-), no gene assigned.
- Isopentenyldiphosphate + (2E,6E,10E,14E,18E,22E,26E,30E,34E)-3,7,11,15,19,23,27,31,35,39-decamethyltetraconta-2,6,10,14,18,22,26,30,34,38-decaen-1-yl diphosphate => PPi + H+ + Bactoprenyl diphosphate in the cytosol. undecaprenyl-diphosphate synthase, no gene assigned.
- O2 + L-Aspartate + Glycerone-phosphate => 2 H2O + Phosphate + H2O2 + H+ + Quinolinate in the cytosol. QUINOLINATE-SYNTHE-MULTI-RXN, no gene assigned.
- 3 Quinolinate + H+ + 5 PRPP => 6 PPi + 13 CO + 3 Nicotinate ribonucleotide in the cytosol. Nicotinate Nucleotide Pyrophosphate Phosphoribosyltransferase Carboxylating, no gene assigned.
- Ornithine + p-hydroxyphenylpyruvate <=> L-Tyrosine + L-Glutamate5-semialdehyde in the cytosol. Ornithine Ketoacid Aminotransferase (EC 2.6.1.13), no gene assigned.

Genes: gva:HMPREF0424_1119, kst:KSMBR1_2007, dal:Dalk_2742, gva:HMPREF0424_0442, abq:ABAZ39_06030, azt:TSH58p_03810, pmob:HG718_01310, gak:X907_0578, rpe:RPE_1761, pcay:FRD00_28285, cpaf:C6V80_04745, bmx:BMS_2753, mbu:Mbur_1899, gba:J421_2715, gva:HMPREF0424_1043, pfla:Pflav_073950, gva:HMPREF0424_0640, gvg:HMPREF0421_21031, now:GBF35_11770, noa:BKM31_32915, gva:HMPREF0424_1343, gva:HMPREF0424_0913, cth:Cthe_0605, aur:HMPREF9243_1865, lagl:BEN83_03485, mro:MROS_1678, gva:HMPREF0424_1199, lagg:B0E33_10030, vei:Veis_0353, gva:HMPREF0424_0185, gva:HMPREF0424_1179, lacy:A4V08_23345, gva:HMPREF0424_0615, gva:HMPREF0424_1294, gva:HMPREF0424_0609, chu:CHU_2535, gva:HMPREF0424_0462